525326.3 (emmamglass/ProbioticsAndWomensHealth): genome-scale metabolic model of Lactobacillus paragasseri JV-V03
File 525326.3.sbml in the GitHub repository emmamglass/ProbioticsAndWomensHealth.

The model has 829 reactions, 939 metabolites and 586 genes. Metabolites by compartment: cytosol 890, extracellular 49.
The model file names no subsystems; reactions are grouped by the subsystem or pathway that their identifiers have in BiGG, VMH, KEGG or MetaCyc, so a group may be only a fragment of its pathway.

Subsystems (reactions, genes):
- Reactions with no subsystem: 84, 74
- Purine metabolism: 66, 70
- Pyrimidine metabolism: 62, 48
- Exchange and demand reactions: 50, 0
- Transport: 45, 0
- Galactose metabolism: 27, 44
- Glycolysis / Gluconeogenesis: 26, 45
- Metabolism of xenobiotics by cytochrome P450: 21, 3
- Pentose phosphate pathway: 18, 21
- Amino sugar and nucleotide sugar metabolism: 16, 16
- Cysteine and methionine metabolism: 16, 15
- Starch and sucrose metabolism: 14, 22
- Terpenoid backbone biosynthesis: 13, 9
- Nicotinate and nicotinamide metabolism: 11, 13
- Alanine, aspartate and glutamate metabolism: 11, 19
- Fatty acid biosynthesis: 11, 4
- Porphyrin and chlorophyll metabolism: 11, 11
- Ubiquinone and other terpenoid-quinone biosynthesis: 11, 12
- One carbon pool by folate: 11, 9
- Drug metabolism - other enzymes: 10, 11
- Fructose and mannose metabolism: 10, 31
- Pantothenate and CoA biosynthesis: 9, 6
- Glycerophospholipid metabolism: 9, 12
- Pyruvate metabolism: 9, 9
- Glycine, serine and threonine metabolism: 9, 12
- Tryptophan metabolism: 9, 2
- Phenylalanine, tyrosine and tryptophan biosynthesis: 8, 11
- Lysine biosynthesis: 8, 8
- Peptidoglycan biosynthesis: 8, 10
- Phenylalanine metabolism: 8, 9
- Arginine and proline metabolism: 8, 11
- Fatty acid elongation: 8, 2
- Aminobenzoate degradation: 7, 7
- Glycerolipid metabolism: 7, 12
- Riboflavin metabolism: 6, 16
- Limonene and pinene degradation: 6, 4
- Thiamine metabolism: 6, 8
- Folate biosynthesis: 6, 3
- Streptomycin biosynthesis: 5, 13
- Selenocompound metabolism: 5, 15
- Propanoate metabolism: 5, 8
- Vitamin B6 metabolism: 5, 3
- Valine, leucine and isoleucine biosynthesis: 4, 2
- Primary bile acid biosynthesis: 4, 3
- Valine, leucine and isoleucine degradation: 4, 4
- Methane metabolism: 4, 4
- Drug metabolism - cytochrome P450: 4, 2
- Benzoate degradation: 4, 7
- D-Glutamine and D-glutamate metabolism: 4, 4
- Nitrotoluene degradation: 3, 1
- Sulfur metabolism: 3, 4
- Monoterpenoid biosynthesis: 3, 1
- Fatty Acid Degradation: 3, 4
- D-Alanine metabolism: 3, 6
- Carbon fixation in photosynthetic organisms: 3, 5
- Glutathione metabolism: 3, 5
- Glyoxylate and dicarboxylate metabolism: 3, 2
- Phenylpropanoid biosynthesis: 3, 3
- Pentose and glucuronate interconversions: 3, 3
- Aminoacyl-tRNA biosynthesis: 2, 3
- Sphingolipid metabolism: 2, 3
- Chloroalkane and chloroalkene degradation: 2, 3
- Naphthalene degradation: 2, 2
- Tyrosine metabolism: 2, 2
- Butanoate metabolism: 2, 2
- Nitrogen metabolism: 2, 7
- Taurine and hypotaurine metabolism: 2, 4
- Caprolactam degradation: 2, 4
- Butirosin and neomycin biosynthesis: 2, 3
- Lipopolysaccharide biosynthesis: 2, 2
- C5-Branched dibasic acid metabolism: 2, 2
- Citrate cycle (TCA cycle): 2, 3
- Cyanoamino acid metabolism: 2, 2
- Chlorocyclohexane and chlorobenzene degradation: 2, 2
- Toluene degradation: 2, 1
- Lysine degradation: 2, 1
- pyoverdine I biosynthesis: 2, 0
- lactose degradation II: 1, 2
- Biosynthesis of unsaturated fatty acids: 1, 2
- Biosynthesis of ansamycins: 1, 3
- Inositol phosphate metabolism: 1, 2
- Ascorbate and aldarate metabolism: 1, 1
- Styrene degradation: 1, 1
- glycerol degradation V: 1, 1
- molybdenum cofactor biosynthesis: 1, 3
- beta-alanine biosynthesis II: 1, 1
- N-Glycan biosynthesis: 1, 2
- ribose phosphorylation: 1, 1
- Biosynthesis of vancomycin group antibiotics: 1, 1
- Biotin metabolism: 1, 1
- enterobacterial common antigen biosynthesis: 1, 1
- Penicillin and cephalosporin biosynthesis: 1, 1
- Retinol metabolism: 1, 1
- trehalose degradation I (low osmolarity): 1, 1
- cyanate degradation: 1, 2
- Synthesis and degradation of ketone bodies: 1, 1
- Xylene degradation: 1, 1
- beta-Alanine metabolism: 1, 1
- unsaturated, even numbered fatty acid beta-oxidation: 1, 1
- Flavone and flavonol biosynthesis: 1, 1
- Fluorobenzoate degradation: 1, 1
- carbon monoxide oxidation to CO2: 1, 0
- L-lysine biosynthesis I: 1, 0
- Carbon fixation pathways in prokaryotes: 1, 0
- rubber biosynthesis: 1, 0
- nitrogen fixation II (flavodoxin): 1, 0
- dimethyl sulfide biosynthesis from methionine: 1, 0
- Bisphenol degradation: 1, 0
- hydrogen production I: 1, 0
- 4-aminophenol degradation: 1, 0
- nitrite-dependent anaerobic methane oxidation: 1, 0
- iron reduction and absorption: 1, 0
- poly(ribitol phosphate) wall teichoic acid biosynthesis I (B. subtilis): 1, 0
- reductive acetyl coenzyme A pathway I (homoacetogenic bacteria): 1, 0
- nitrate reduction II (assimilatory): 1, 0
- L-methionine biosynthesis IV (archaea): 1, 0
- 1,3-propanediol biosynthesis (engineered): 1, 0

Biomass reaction Biomass Reaction: 0.4 Protein biosynthesis + 0.15 RNA transcription + 0.05 DNA replication + 0.05 Lipid + 0.2 Cell Wall polymer + 0.2 Cofactor Pool + 20 H2O + 20 ATP => Biomass + 20 ADP + 20 Phosphate